reduced_model_S36 (LewisLabUCSD/iCHO3K): GLYCEROLIPID METABOLISM
Organism: an organism or community that the file does not name
10 reactions and 20 genes.

1. 1-acylglycerol-3-phosphate O-acyltransferase 1
   rtotal2coa c + lysophosphatidic acid => CoA + phosphatidate(2-)  (cytosol)
   Genes: Agpat1 or Agpat2 or Agpat3 or Agpat4 or Agpat5 or Gpat4

2. phosphatidic acid phosphatase
   h2o + phosphatidate(2-) => phosphate + Diacylglycerol  (cytosol)
   Genes: Plpp3 or Plpp1 or Plpp2 or Plpp5

3. diacylglycerol acyltransferase
   Diacylglycerol + rtotal3coa c => CoA + triglyceride  (cytosol)
   Genes: Dgat2 or Dgat1

4. Triacylglycerol Lipase
   h2o + triglyceride => H+ + Diacylglycerol + r total 3 position  (cytosol)
   Genes: Lpl or Pnpla3 or Pnpla2

5. lipase
   h2o + Diacylglycerol => H+ + monoacylglycerol 2 + rtotal c  (cytosol)
   Genes: Lipe

6. Acylglycerol Lipase
   h2o + monoacylglycerol 2 => H+ + glycerol + r total 2 position  (cytosol)
   Genes: Lipe

7. Glyceraldehyde oxidoreductase (NADP)
   NADP+ + glycerol <=> H+ + NADPH + d-glyceraldehyde  (cytosol)
   Genes: Akr1a1 or Akr1b1 or Akr1b8

8. dihydroxyacetone phosphate acyltransferase
   dihydroxyacetone phosphate + rtotalcoa c => CoA + Dihydroxyacetone phosphate acyl ester  (cytosol)
   Genes: Gnpat

9. dihydroxyacetone phosphate acyltransferase
   dihydroxyacetone phosphate + rtotalcoa => CoA + Dihydroxyacetone phosphate acyl ester  (peroxisome)
   Genes: Gnpat

10. Triacylglycerol Lipase, extracellular
   h2o + triglyceride => H+ + Diacylglycerol + r total 3 position  (extracellular space)
   Genes: Lpl or Lipe

Genes: Akr1a1, Akr1b1, Akr1b8, Agpat1, Agpat2, Agpat3, Agpat4, Agpat5, Gpat4, Dgat2, Dgat1, Gnpat, Lpl, Pnpla3, Pnpla2, Lipe, Plpp3, Plpp1, Plpp2, Plpp5